651661.0 (lanl/friendlyNets): D-Glutamine and D-glutamate metabolism
Organism: Dyadobacter psychrophilus
3 reactions and 3 genes.
The model file names no subsystems; reactions are grouped by the subsystem or pathway that their identifiers have in BiGG, VMH, KEGG or MetaCyc, so a group may be only a fragment of its pathway.

- UDP-MurNAc + ATP + L-Alanine => UDP-N-acetylmuramoyl-L-alanine + ADP + Phosphate + H+ in the cytosol. UDP-N-acetylmuramate:L-alanine ligase (ADP-forming) (EC 6.3.2.8), encoded by SKC09969.1.
- D-Glutamate + ATP + UDP-N-acetylmuramoyl-L-alanine => ADP + Phosphate + H+ + UDP-N-acetylmuramoyl-L-alanyl-D-glutamate in the cytosol. UDP-N-acetylmuramoyl-L-alanine:D-glutamate ligase(ADP-forming) (EC 6.3.2.9), encoded by SKC09991.1.
- L-Glutamate <=> D-Glutamate in the cytosol. glutamate racemase (EC 5.1.1.3), encoded by SKC09736.1.